One subsystem of 568813.3 (emmamglass/PATHGENN), a genome-scale metabolic model of Streptococcus suis SC84: 12 reactions and 8 genes.
The model file names no subsystems; reactions are grouped by the subsystem or pathway that their identifiers have in BiGG, VMH, KEGG or MetaCyc, so a group may be only a fragment of its pathway.
Gene identifiers with a prefix, such as rhj:HZY79_12550, appear to be sequence matches in KEGG and can belong to other species.

1. NAD-dependent threonine 4-phosphate dehydrogenase, EC 1.1.1.262
   4-(Phosphonooxy)-threonine + NAD ⇌ 2-Amino-3-oxo-4-phosphonooxybutyrate + NADH + H+  (cytosol)
   Genes: rhj:HZY79_12550

2. rxn05116
   H+ + 2-Amino-3-oxo-4-phosphonooxybutyrate → 3-Amino-2-oxopropyl phosphate + CO2  (cytosol)
   Genes: rhj:HZY79_12550

3. PYRIDOXINE-4-DEHYDROGENASE-RXN, EC 1.1.1.65
   Pyridoxol + NADP ⇌ Pyridoxal + NADPH + H+  (cytosol)
   Genes: nas:GCU68_03640

4. Rxnbwi-11.D, EC 2.7.1.35
   ATP + Pyridoxal ⇌ ADP + Pyridoxal phosphate + H+  (cytosol)
   Genes: ssb:SSUBM407_0282 or ssb:SSUBM407_1470

5. Pyridoxine:oxygen oxidoreductase (deaminating), EC 1.1.3.12, 1.4.3.5
   O2 + Pyridoxol → H2O2 + Pyridoxal  (cytosol)
   Genes: ssq:SSUD9_1922 or sst:SSUST3_1745

6. Pyridoxamine:oxygen oxidoreductase (deaminating), EC 1.4.3.5
   PM + H2O + O2 → NH3 + H2O2 + Pyridoxal  (cytosol)
   Genes: ssq:SSUD9_1922 or sst:SSUST3_1745

7. 2.7.1.35 (Plastidal), EC 2.7.1.-
   ATP + Pyridoxol ⇌ ADP + H+ + Pyridoxine phosphate  (cytosol)
   Genes: ssb:SSUBM407_0282 or ssb:SSUBM407_1470

8. 1.4.3.5 (Plastidal)
   Pyridoxine phosphate + O2 → Pyridoxal phosphate + H2O2  (cytosol)
   Genes: ssq:SSUD9_1922 or sst:SSUST3_1745

9. 2.7.1.35 (Plastidal)
   ATP + PM ⇌ ADP + H+ + Pyridoxamine phosphate  (cytosol)
   Genes: ssb:SSUBM407_0282 or ssb:SSUBM407_1470

10. 1.4.3.5 (Plastidal)
   Pyridoxamine phosphate + H2O + O2 → NH3 + Pyridoxal phosphate + H2O2  (cytosol)
   Genes: ssq:SSUD9_1922 or sst:SSUST3_1745

11. O-Phospho-4-hydroxy-L-threonine phospho-lyase (adding water), EC 4.2.3.1
   H2O + 4-(Phosphonooxy)-threonine → 4-Hydroxy-L-threonine + Phosphate  (cytosol)
   Genes: ssb:SSUBM407_0253

12. O-Phospho-4-hydroxy-L-threonine:2-oxoglutarate aminotransferase, EC 2.6.1.52
   4-(Phosphonooxy)-threonine + 2-Oxoglutarate ⇌ 2-Oxo-3-hydroxy-4-phosphobutanoate + L-Glutamate  (cytosol)
   Genes: ssb:SSUBM407_1203

Subsystem: Vitamin B6 metabolism